Bacterial secretion system - Arthrobacter sp. ZXY-2
KEGG pathway arx03070
Organism: Arthrobacter sp. ZXY-2 (Prokaryotes > Bacteria > Actinomycetota > Arthrobacter)
Projected from a reference pathway through KEGG orthologs, so not all of it need apply to this organism.
Class: Environmental Information Processing > Membrane transport

Gram-negative bacteria secrete a wide range of proteins whose functions include biogenesis of organelles, such as pilli and flagella, nutrient acquisition, virulence, and efflux of drugs and other toxins. Six distinct secretion systems have been shown to mediate protein export through the inner and outer membranes of Gram-negative bacteria. These pathways are highly conserved throughout the Gram-negative bacterial species. In Gram-positive bacteria, secreted proteins are commonly translocated across the single membrane by the Sec pathway or the two-arginine (Tat) pathway.

Genes:
- secD (ARZXY2_1670): preprotein translocase subunit SecD [K03072]
- secF (ARZXY2_1671): preprotein translocase subunit SecF [K03074]
- secE (ARZXY2_707): preprotein translocase subunit SecE [K03073]
- secG (ARZXY2_1887): preprotein translocase subunit SecG [K03075]
- secY (ARZXY2_746): preprotein translocase subunit SecY [K03076]
- yajC (ARZXY2_1669): preprotein translocase subunit YajC [K03210]
- yidC (ARZXY2_3902): preprotein translocase subunit YidC [K03217]
- secA (ARZXY2_996): preprotein translocase subunit SecA [K03070; EC 7.4.2.8]
- ftsY (ARZXY2_1449): cell division protein FtsY [K03110]
- ffh (ARZXY2_1454): signal recognition particle [K03106; EC 3.6.5.4]
- tatA (ARZXY2_1796): preprotein translocase subunit TatA [K03116]
- tatB (ARZXY2_909): twin-arginine translocation protein subunit TatB [K03117]
- tatC (ARZXY2_1795): preprotein translocase subunit TatC [K03118]
